One subsystem of AGORA2 Clostridium jeddahtimonense CL 2, a genome-scale metabolic model of Clostridium jeddahtimonense CL 2, version 2.01: 51 reactions and 40 genes.

- 2,3-cyclic UMP(1-) + Water => 3-UMP(2-) + proton in the cytosol. 2,3-Cyclic UMP 3-nucleotidohydrolase (EC 3.1.4.16), encoded by Clostridium_jeddahtimonense_CL_2.RAST.CDS.3272. MetaNetX MNXR34.
- 2,3-Cyclic CMP + Water => 3-cmp + proton in the cytosol. 2,3-Cyclic CMP 3-nucleotidohydrolase (EC 3.1.4.16), encoded by Clostridium_jeddahtimonense_CL_2.RAST.CDS.3272. MetaNetX MNXR35.
- 2,3-Cyclic AMP + Water => 3-AMP(2-) + proton in the cytosol. 2,3-Cyclic AMP 3-nucleotidohydrolase (EC 3.1.4.16), encoded by Clostridium_jeddahtimonense_CL_2.RAST.CDS.3272. MetaNetX MNXR36.
- 2,3-Cyclic GMP + Water => 3-GMP + proton in the cytosol. 2,3-Cyclic GMP 3-nucleotidohydrolase (EC 3.1.4.16), encoded by Clostridium_jeddahtimonense_CL_2.RAST.CDS.3272. MetaNetX MNXR37.
- AMP + ATP <=> 2 ADP in the cytosol. Adenylate Kinase (EC 2.7.4.3), encoded by Clostridium_jeddahtimonense_CL_2.RAST.CDS.343. Rhea 12976; KEGG R00127; MetaNetX MNXR95450.
- AMP + triphosphate(5-) <=> ADP + Diphosphate in the cytosol. adenylate kinase (Inorganic triphosphate) (EC 2.7.4.3), encoded by Clostridium_jeddahtimonense_CL_2.RAST.CDS.343. MetaNetX MNXR480.
- ATP => 3,5-cyclic AMP(1-) + Diphosphate in the cytosol. Adenylate Cyclase (EC 4.6.1.1), encoded by Clostridium_jeddahtimonense_CL_2.RAST.CDS.3447 or Clostridium_jeddahtimonense_CL_2.RAST.CDS.3447. Rhea 15392; KEGG R00089; MetaNetX MNXR95444.
- ADPribose + Water => AMP + 2 proton + alpha-D-Ribose 5-phosphate in the cytosol. ADPribose Diphosphatase (EC 3.6.1.13), encoded by Clostridium_jeddahtimonense_CL_2.RAST.CDS.705 or Clostridium_jeddahtimonense_CL_2.RAST.CDS.2248 or Clostridium_jeddahtimonense_CL_2.RAST.CDS.738. MetaNetX MNXR95480.
- L-aspartate + GTP + IMP => N6-(1,2-Dicarboxyethyl)-AMP + GDP + 2 proton + hydrogenphosphate in the cytosol. Adenylosuccinate Synthase (EC 6.3.4.4), encoded by Clostridium_jeddahtimonense_CL_2.RAST.CDS.247. Rhea 15756; KEGG R01135; MetaNetX MNXR95495.
- Water + adenosine 3,5-bismonophosphate(4-) => AMP + hydrogenphosphate in the cytosol. 3, 5-Bisphosphate Nucleotidase (EC 3.1.3.7, 3.1.3.97), no gene assigned. Rhea 10043; KEGG R00188; MetaNetX MNXR96321.
- ATP + Cytidine => ADP + CMP + proton in the cytosol. ATPcytidine 5-Phosphotransferase (EC 2.7.1.213, 2.7.1.48), encoded by Clostridium_jeddahtimonense_CL_2.RAST.CDS.1539 or Clostridium_jeddahtimonense_CL_2.RAST.CDS.3441. Rhea 24677; KEGG R00513; MetaNetX MNXR97041.
- Cytidine + GTP => CMP + GDP + proton in the cytosol. cytidine kinase (GTP) (EC 2.7.1.213, 2.7.1.48), encoded by Clostridium_jeddahtimonense_CL_2.RAST.CDS.1539 or Clostridium_jeddahtimonense_CL_2.RAST.CDS.3441. Rhea 28165; KEGG R00517; MetaNetX MNXR97042.
- Cytidine + ITP(3-) => CMP + proton + IDP(3-) in the cytosol. ITPcytidine 5-phosphotransferase (EC 2.7.4.14), encoded by Clostridium_jeddahtimonense_CL_2.RAST.CDS.2061. MetaNetX MNXR73711.
- ATP + CMP <=> ADP + CDP in the cytosol. Cytidylate Kinase (CMP) (EC 2.7.4.14, 2.7.4.25), encoded by Clostridium_jeddahtimonense_CL_2.RAST.CDS.2061. Rhea 11603; KEGG R00512; MetaNetX MNXR97047.
- CDP + Reduced thioredoxin => dCDP + Water + Oxidized thioredoxin in the cytosol. Ribonucleoside-Diphosphate Reductase (CDP) (EC 1.17.4.1), encoded by Clostridium_jeddahtimonense_CL_2.RAST.CDS.363 or Clostridium_jeddahtimonense_CL_2.RAST.CDS.362. KEGG R02024; MetaNetX MNXR104064.
- ATP + dCMP <=> ADP + dCDP in the cytosol. Cytidylate Kinase (dCMP) (EC 2.7.4.13, 2.7.4.14, 2.7.4.25), encoded by Clostridium_jeddahtimonense_CL_2.RAST.CDS.2061. Rhea 25097; KEGG R01665; MetaNetX MNXR97053.
- ATP + Deoxyuridine => ADP + dUMP + proton in the cytosol. Deoxyuridine Kinase (ATP:Deoxyuridine) (EC 2.7.1.145, 2.7.1.21), encoded by Clostridium_jeddahtimonense_CL_2.RAST.CDS.547. Rhea 28209; KEGG R02099; MetaNetX MNXR97817.
- dUMP + 5,10-Methylenetetrahydrofolate => 7,8-Dihydrofolate + dTMP in the cytosol. Thymidylate Synthase (EC 2.1.1.45), encoded by Clostridium_jeddahtimonense_CL_2.RAST.CDS.39. KEGG R02101; MetaNetX MNXR104889.
- ATP + dTMP => ADP + dTDP in the cytosol. DTMP Kinase (EC 2.7.4.12, 2.7.4.13, 2.7.4.9), encoded by Clostridium_jeddahtimonense_CL_2.RAST.CDS.276. Rhea 13520; KEGG R02094; MetaNetX MNXR97804.
- ATP + dTDP <=> ADP + dTTP in the cytosol. Nucleoside-Diphosphate Kinase (ATP:dTDP) (EC 2.7.4.6), no gene assigned. Rhea 27685; KEGG R02093; MetaNetX MNXR101937.
- Deoxyuridine + hydrogenphosphate <=> 2-Deoxy-D-ribose 1-phosphate + uracil in the cytosol. Deoxyuridine Phosphorylase (EC 2.4.2.1, 2.4.2.2, 2.4.2.3, 2.4.2.4), encoded by (Clostridium_jeddahtimonense_CL_2.RAST.CDS.221 or Clostridium_jeddahtimonense_CL_2.RAST.CDS.2407 or Clostridium_jeddahtimonense_CL_2.RAST.CDS.1281 or Clostridium_jeddahtimonense_CL_2.RAST.CDS.2377) or Clostridium_jeddahtimonense_CL_2.RAST.CDS.2262. Rhea 22827; KEGG R02484; MetaNetX MNXR97818.
- Water + IMP + Nicotinamide adenine dinucleotide => proton + Nicotinamide adenine dinucleotide - reduced + Xanthosine 5-phosphate in the cytosol. IMP Dehydrogenase (EC 1.1.1.205), encoded by Clostridium_jeddahtimonense_CL_2.RAST.CDS.485 or Clostridium_jeddahtimonense_CL_2.RAST.CDS.608. Rhea 11711; KEGG R01130; MetaNetX MNXR100830.
- ATP + L-glutamine + Water + Xanthosine 5-phosphate => AMP + L-glutamate + GMP + 2 proton + Diphosphate in the cytosol. GMP Synthase (EC 6.3.5.2), encoded by Clostridium_jeddahtimonense_CL_2.RAST.CDS.486. Rhea 11683; KEGG R01231; MetaNetX MNXR100384.
- ATP + GMP <=> ADP + GDP in the cytosol. Guanylate Kinase (GMP:ATP) (EC 2.7.4.8), encoded by Clostridium_jeddahtimonense_CL_2.RAST.CDS.1568. Rhea 20783; KEGG R00332; MetaNetX MNXR100144.
- dATP + GMP <=> dADP + GDP in the cytosol. guanylate kinase (GMPdATP) (EC 2.7.4.8), encoded by Clostridium_jeddahtimonense_CL_2.RAST.CDS.1568. MetaNetX MNXR69139.
- ATP + dAMP(2-) <=> ADP + dADP in the cytosol. ATP:AMP Phosphotransferase Ec:2.7.4.11, encoded by Clostridium_jeddahtimonense_CL_2.RAST.CDS.343. MetaNetX MNXR68634.
- GMP + Water => Guanosine + hydrogenphosphate in the cytosol. 5-Nucleotidase (GMP) (EC 3.1.3.5), encoded by Clostridium_jeddahtimonense_CL_2.RAST.CDS.2532. Rhea 27717; KEGG R01227; MetaNetX MNXR100381.
- Water + Xanthosine 5-phosphate => hydrogenphosphate + xanthosine in the cytosol. 5-Nucleotidase (XMP) (EC 3.1.3.5), encoded by Clostridium_jeddahtimonense_CL_2.RAST.CDS.2532. Rhea 28533; KEGG R02719; MetaNetX MNXR102029.
- hydrogenphosphate + xanthosine <=> alpha-D-Ribose 1-phosphate + Xanthine in the cytosol. Purine-Nucleoside Phosphorylase (Xanthosine) (EC 2.4.2.-, 2.4.2.1), encoded by Clostridium_jeddahtimonense_CL_2.RAST.CDS.1281 or Clostridium_jeddahtimonense_CL_2.RAST.CDS.2377 or Clostridium_jeddahtimonense_CL_2.RAST.CDS.221 or Clostridium_jeddahtimonense_CL_2.RAST.CDS.2407. Rhea 27641; KEGG R02297; MetaNetX MNXR103349.
- Adenosine + hydrogenphosphate <=> Adenine + alpha-D-Ribose 1-phosphate in the cytosol. Purine-Nucleoside Phosphorylase (Adenosine) (EC 2.4.2.1), encoded by Clostridium_jeddahtimonense_CL_2.RAST.CDS.2407 or Clostridium_jeddahtimonense_CL_2.RAST.CDS.221 or Clostridium_jeddahtimonense_CL_2.RAST.CDS.1281 or Clostridium_jeddahtimonense_CL_2.RAST.CDS.2377. Rhea 27645; KEGG R01561; MetaNetX MNXR103343.
- Adenine + Water + proton => Hypoxanthine + Ammonium in the cytosol. adenine deaminase (EC 3.5.4.2), encoded by Clostridium_jeddahtimonense_CL_2.RAST.CDS.3226 or Clostridium_jeddahtimonense_CL_2.RAST.CDS.3227 or Clostridium_jeddahtimonense_CL_2.RAST.CDS.903. Rhea 23691; KEGG R01244; MetaNetX MNXR95443.
- Water + Hypoxanthine + Nicotinamide adenine dinucleotide => proton + Nicotinamide adenine dinucleotide - reduced + Xanthine in the cytosol. hypoxanthine dehydrogenase (EC 1.17.1.4), encoded by (Clostridium_jeddahtimonense_CL_2.RAST.CDS.2096 or Clostridium_jeddahtimonense_CL_2.RAST.CDS.2103 or Clostridium_jeddahtimonense_CL_2.RAST.CDS.1670 or Clostridium_jeddahtimonense_CL_2.RAST.CDS.2095) or (Clostridium_jeddahtimonense_CL_2.RAST.CDS.2102 or Clostridium_jeddahtimonense_CL_2.RAST.CDS.2098) or (Clostridium_jeddahtimonense_CL_2.RAST.CDS.1670 or Clostridium_jeddahtimonense_CL_2.RAST.CDS.2101 or Clostridium_jeddahtimonense_CL_2.RAST.CDS.2097). Rhea 24673; KEGG R01768; MetaNetX MNXR100747.
- ATP + GDP <=> ADP + GTP in the cytosol. Nucleoside-Diphosphate Kinase (ATP:GDP) (EC 2.7.4.6), no gene assigned. Rhea 27689; KEGG R00330; MetaNetX MNXR96119.
- ATP + UDP <=> ADP + UTP in the cytosol. Nucleoside-Diphosphate Kinase (ATP:UDP) (EC 2.7.4.6), no gene assigned. Rhea 25101; KEGG R00156; MetaNetX MNXR101935.
- ATP + Ammonium + UTP => ADP + CTP + 2 proton + hydrogenphosphate in the cytosol. CTP Synthase (NH3) (EC 6.3.4.2), encoded by Clostridium_jeddahtimonense_CL_2.RAST.CDS.544. Rhea 16600; KEGG R00571; MetaNetX MNXR96944.
- CTP + Reduced thioredoxin => dCTP + Water + Oxidized thioredoxin in the cytosol. ribonucleoside-triphosphate reductase (CTP) (EC 1.17.4.2), encoded by Clostridium_jeddahtimonense_CL_2.RAST.CDS.2827 or Clostridium_jeddahtimonense_CL_2.RAST.CDS.214. KEGG R02022; MetaNetX MNXR104076.
- Cytidine + UTP => CMP + proton + UDP in the cytosol. UTPcytidine 5-phosphotransferase (EC 2.7.1.48), encoded by Clostridium_jeddahtimonense_CL_2.RAST.CDS.1539 or Clostridium_jeddahtimonense_CL_2.RAST.CDS.3441. MetaNetX MNXR73672.
- Reduced thioredoxin + UTP => dUTP + Water + Oxidized thioredoxin in the cytosol. ribonucleoside-triphosphate reductase (UTP) (EC 1.17.4.2), encoded by Clostridium_jeddahtimonense_CL_2.RAST.CDS.214 or Clostridium_jeddahtimonense_CL_2.RAST.CDS.2827. KEGG R02023; MetaNetX MNXR104079.
- AMP + Water => Adenosine + hydrogenphosphate in the cytosol. 5-Nucleotidase (AMP) (EC 3.1.3.5), encoded by Clostridium_jeddahtimonense_CL_2.RAST.CDS.2532. Rhea 29378; KEGG R00183; MetaNetX MNXR102037.
- ADP + Reduced thioredoxin => dADP + Water + Oxidized thioredoxin in the cytosol. Ribonucleoside-Diphosphate Reductase (ADP) (EC 1.17.4.1), encoded by Clostridium_jeddahtimonense_CL_2.RAST.CDS.363 or Clostridium_jeddahtimonense_CL_2.RAST.CDS.362. KEGG R02017; MetaNetX MNXR104060.
- GDP + Reduced thioredoxin => dGDP + Water + Oxidized thioredoxin in the cytosol. Ribonucleoside-Diphosphate Reductase (GDP) (EC 1.17.4.1), encoded by Clostridium_jeddahtimonense_CL_2.RAST.CDS.363 or Clostridium_jeddahtimonense_CL_2.RAST.CDS.362. KEGG R02019; MetaNetX MNXR104062.
- ATP + dGMP <=> ADP + dGDP in the cytosol. Deoxyguanylate Kinase (dGMP:ATP) (EC 2.7.4.12, 2.7.4.13, 2.7.4.8), encoded by Clostridium_jeddahtimonense_CL_2.RAST.CDS.1568. Rhea 12700; KEGG R02090; MetaNetX MNXR97320.
- Reduced thioredoxin + UDP => dUDP + Water + Oxidized thioredoxin in the cytosol. Ribonucleoside-Diphosphate Reductase (UDP) (EC 1.17.4.1), encoded by Clostridium_jeddahtimonense_CL_2.RAST.CDS.363 or Clostridium_jeddahtimonense_CL_2.RAST.CDS.362. KEGG R02018; MetaNetX MNXR104066.
- ATP + Reduced thioredoxin => dATP + Water + Oxidized thioredoxin in the cytosol. ribonucleoside-triphosphate reductase (ATP) (EC 1.17.4.2), encoded by Clostridium_jeddahtimonense_CL_2.RAST.CDS.214 or Clostridium_jeddahtimonense_CL_2.RAST.CDS.2827. KEGG R02014; MetaNetX MNXR104070.
- GTP + Reduced thioredoxin => dGTP + Water + Oxidized thioredoxin in the cytosol. ribonucleoside-triphosphate reductase (GTP) (EC 1.17.4.2), encoded by Clostridium_jeddahtimonense_CL_2.RAST.CDS.2827 or Clostridium_jeddahtimonense_CL_2.RAST.CDS.214. KEGG R02020; MetaNetX MNXR104073.
- ATP + Thymidine => ADP + dTMP + proton in the cytosol. Thymidine Kinase (ATP:Thymidine) (EC 2.7.1.145, 2.7.1.21), encoded by Clostridium_jeddahtimonense_CL_2.RAST.CDS.547. KEGG R01567; MetaNetX MNXR104885.
- ATP + UMP <=> ADP + UDP in the cytosol. UMP Kinase (EC 2.7.4.14, 2.7.4.22, 2.7.4.4), no gene assigned. KEGG R00158; MetaNetX MNXR105118.
- ATP + 2-deoxyadenosine => ADP + dAMP(2-) + proton in the cytosol. Deoxyadenosine Kinase (EC 2.7.1.145, 2.7.1.74, 2.7.1.76), encoded by Clostridium_jeddahtimonense_CL_2.RAST.CDS.1507 and Clostridium_jeddahtimonense_CL_2.RAST.CDS.1507. Rhea 23455; KEGG R02089; MetaNetX MNXR97079.
- dAMP(2-) + Water => 2-deoxyadenosine + hydrogenphosphate in the cytosol. 5-Nucleotidase (dAMP) (EC 3.1.3.5, 3.1.3.89), encoded by Clostridium_jeddahtimonense_CL_2.RAST.CDS.2532. Rhea 29374; KEGG R02088; MetaNetX MNXR102036.
- dGMP + Water => Deoxyguanosine + hydrogenphosphate in the cytosol. 5-Nucleotidase (dGMP) (EC 3.1.3.5, 3.1.3.89), encoded by Clostridium_jeddahtimonense_CL_2.RAST.CDS.2532. Rhea 29382; KEGG R01968; MetaNetX MNXR102038.
- ATP + Deoxyguanosine => ADP + dGMP + proton in the cytosol. ATP:Deoxyguanosine 5-Phosphotransferase (EC 2.7.1.113), encoded by Clostridium_jeddahtimonense_CL_2.RAST.CDS.1507 and Clostridium_jeddahtimonense_CL_2.RAST.CDS.1507. MetaNetX MNXR1527.

Subsystem: Nucleotide interconversion